# Bacterial invasion of epithelial cells - Salmonella enterica subsp. enterica serovar Newport SL254
KEGG pathway see05100
Organism: Salmonella enterica subsp. enterica serovar Newport SL254 (Prokaryotes > Bacteria > Enterobacteria > Salmonella)
The steps and any description are KEGG's general ones. This genome's genes are matched to them by orthology.
Class: Human Diseases > Infectious disease: bacterial

[Genes]
* SNSL254_A2711: Aec1 [K13735]
* SNSL254_A3090: cell invasion protein SipB [K13285]
* SNSL254_A3156: Sop effector protein SopD [K13739]
* SNSL254_A3087: cell invasion protein SipA [K13284]
* SNSL254_A3083: effector protein SptP [K13740]
* SNSL254_A1996: guanine nucleotide exchange factor SopE [K13741]
* SNSL254_A1187: inositol phosphate phosphatase SopB [K13085; EC 3.1.3.78]
